Integrated stress response (ISR) signaling pathway - Streptomyces sp. JL2001
KEGG pathway stjl04156
Organism: Streptomyces sp. JL2001 (Prokaryotes > Bacteria > Actinomycetota > Streptomyces)
Derived from the reference map by orthology, which does not show that the pathway is active here.
Only part of this genome's gene assignments is listed here.
Class: Cellular Processes > Cell growth and death

Genes
- groL (ACE1OA_14060): chaperonin GroEL [K04077; EC 5.6.1.7]
- groL (ACE1OA_15585): chaperonin GroEL [K04077; EC 5.6.1.7]
